One subsystem of Gut microbiome atlas model msp_0426, a genome-scale metabolic model of Dialister sp. CAG:486 (metagenomic species pangenome msp_0426): 9 reactions.
The model file names no subsystems; reactions are grouped by the subsystem or pathway that their identifiers have in BiGG, VMH, KEGG or MetaCyc, so a group may be only a fragment of its pathway.

- Tartrate -> H2O + Oxaloacetate in the cytosol. (R,R)-Tartrate hydro-lyase (EC 4.2.1.32, 4.2.1.81), no gene assigned.
- NADPH + Glyoxalate + H+ -> NADP + Glycolate in the cytosol. Glycolate:NADP+ oxidoreductase (EC 1.1.1.79, 1.1.1.26), no gene assigned.
- NAD + Formate -> NADH + CO2 in the cytosol. Formate:NAD+ oxidoreductase (EC 1.2.1.2), no gene assigned.
- NADH + Glyoxalate + H+ -> NAD + Glycolate in the cytosol. Glycolate:NAD+ oxidoreductase (EC 1.1.1.26, 1.1.1.29), no gene assigned.
- NAD + Glycine + Tetrahydrofolate <-> NADH + CO2 + NH3 + 5-10-Methylenetetrahydrofolate in the cytosol. glycine synthase (EC 2.1.2.10), no gene assigned.
- (R)-3-Hydroxybutanoyl-CoA <-> H2O + Crotonyl-CoA in the cytosol. (3R)-3-Hydroxybutanoyl-CoA hydro-lyase (EC 4.2.1.55), no gene assigned.
- O2 + D-Ribulose 1,5-bisphosphate -> 2 H+ + 3-Phosphoglycerate + 2-Phosphoglycolate in the cytosol. D-Ribulose 1,5-bisphosphate carboxy-lyase (dimerizing) (EC 4.1.1.39), no gene assigned.
- H2O + 2-Phosphoglycolate -> Phosphate + H+ + Glycolate in the cytosol. 2-Phosphoglycolate phosphohydrolase (EC 3.1.3.18), no gene assigned.
- 2-Oxoglutarate + L-Glutamine + 2 H+ + 2 Reducedferredoxin -> 2 L-Glutamate + 2 Oxidizedferredoxin in the cytosol. L-Glutamate:ferredoxin oxidoreductase (transaminating) (EC 1.4.7.1), no gene assigned.

Subsystem: Glyoxylate and dicarboxylate metabolism